Path2Models BMID000000141865: Reactions with no subsystem (part 6 of 6)
Organism: Hahella chejuensis (strain KCTC 2396)
852 reactions and 685 genes.

721. MNXR20334_i
   CoA + an apo aryl-carrier protein + APO-ENTB <=> ENTB-CPLX + a holo aryl-carrier protein + adenosine 3',5'-bisphosphate  (intracellular)
   Genes: MetaCyc_GHAL_1604_MONOMER

722. MNXR21150_i
   CoA + VC0771-MONOMER <=> CPLX-7944 + adenosine 3',5'-bisphosphate  (intracellular)
   Genes: MetaCyc_GHAL_1604_MONOMER

723. Adenosine 3',5'-bisphosphate 3'-phosphohydrolase (MNXR965_i), EC 3.1.3.7
   H2O + adenosine 3',5'-bisphosphate <=> AMP + phosphate  (intracellular)
   Genes: MetaCyc_GHAL_547_MONOMER

724. MNXR24217_i, EC 3.2.1.-
   a peptidoglycan polymer <=> a peptidoglycan polymer with GlcNAc end + a peptidoglycan polymer with 1,6-anhydromuropeptide end  (intracellular)
   Genes: MetaCyc_GHAL_2433_MONOMER or MetaCyc_GHAL_2508_MONOMER or MetaCyc_GHAL_4592_MONOMER or MetaCyc_GHAL_5209_MONOMER or MetaCyc_GHAL_5632_MONOMER

725. MNXR62348_i, EC 3.4.16.4
   a peptidoglycan dimer (meso-diaminopimelate containing) + 2 H2O <=> a peptidoglycan with D,D cross-links (meso-diaminopimelate containing) + 2 D-alanine zwitterion + Undecaprenyl diphosphate  (intracellular)
   Genes: MetaCyc_GHAL_1236_MONOMER or MetaCyc_GHAL_5630_MONOMER

726. UDP-N-acetylmuramoyl-L-alanyl-D-glutamyl-6-carboxy-L-lysyl-D-alanyl-D-alanine carboxypeptidase (MNXR60968_i), EC 3.4.17.8
   D-alanine zwitterion + UDP-N-acetylmuramoyl-L-alanyl-D-glutamyl-meso-2,6-diaminoheptanedioate-D-alanine(4-) <=> UDP-N-acetylmuramoyl-L-alanyl-D-glutamyl-6-carboxy-L-lysyl-D-alanyl-D-alanine + H2O  (intracellular)
   Genes: MetaCyc_GHAL_1236_MONOMER or MetaCyc_GHAL_5630_MONOMER

727. MNXR62278_i, EC 3.4.16.4
   H(+) + a peptidoglycan with D,D cross-link (S. aureus) + 4 D-alanine zwitterion + Undecaprenyl diphosphate <=> 2 a peptidoglycan dimer (S. aureus) + 3 H2O  (intracellular)
   Genes: MetaCyc_GHAL_1236_MONOMER or MetaCyc_GHAL_5630_MONOMER

728. MNXR62358_i, EC 3.4.16.4
   H(+) + a peptidoglycan with D,D cross-link (E. faecium) + 4 D-alanine zwitterion + Undecaprenyl diphosphate <=> 2 a peptidoglycan dimer (E. faeciums) + 3 H2O  (intracellular)
   Genes: MetaCyc_GHAL_1236_MONOMER or MetaCyc_GHAL_5630_MONOMER

729. MNXR19851_i, EC 3.4.16.4
   D-alanine zwitterion + a N-acetylglucosamine--N-acetylmuramyl-(tetrapeptide) pyrophosphoryl-undecaprenol <=> a lipid II + H2O  (intracellular)
   Genes: MetaCyc_GHAL_1236_MONOMER or MetaCyc_GHAL_5630_MONOMER

730. MNXR35070_i, EC 3.4.17.14
   D-alanine zwitterion + UDP-N-acetylmuramoyl-L-alanyl-γ-D-glutamyl-L-lysyl-D-alanine <=> UDP-N-acetylmuramoyl-L-alanyl-gamma-D-glutamyl-L-lysyl-D-alanyl-D-alanine(3-) + H2O  (intracellular)
   Genes: MetaCyc_GHAL_1236_MONOMER or MetaCyc_GHAL_5630_MONOMER

731. MNXR26369_i, EC 6.3.2.10
   H(+) + UDP-N-acetylmuramoyl-L-alanyl-gamma-D-glutamyl-L-lysyl-D-alanyl-D-alanine(3-) + ADP + phosphate <=> ATP + D-alanyl-D-alanine + UDP-N-acetylmuramoyl-L-alanyl-D-gamma-glutamyl-L-lysine(3-)  (intracellular)
   Genes: MetaCyc_GHAL_5677_MONOMER

732. MNXR21182_i
   4 H2O + 2 a peptidoglycan dimer (mycobacteria) <=> H(+) + a peptidoglycan with D,D cross-links (mycobacteria) + 4 D-alanine zwitterion + ω, mono-trans,octa-cis-decaprenyl diphosphate  (intracellular)

733. MNXR21372_i, EC 2.4.1.-
   H(+) + ω, mono-trans,octa-cis-decaprenyl diphosphate + a peptidoglycan dimer (mycobacteria) <=> 2 N-acetylglucosamine--N-acetylmuramyl-(pentapeptide) pyrophosphoryl-decaprenol  (intracellular)

734. MNXR21181_i
   4 H2O + 2 a peptidoglycan dimer (mycobacteria) <=> H(+) + a peptidoglycan with L,D cross-links (mycobacteria) + 4 D-alanine zwitterion + ω, mono-trans,octa-cis-decaprenyl diphosphate  (intracellular)

735. MNXR61525_i, EC 2.4.1.129
   undecaprenyldiphosphonato-N-acetyl-(N-acetylglucosaminyl)muramoyl-L-alanyl-gamma-D-glutamyl-L-lysyl-D-alanyl-D-alanine + peptidoglycan <=> peptidoglycan + Undecaprenyl diphosphate  (intracellular)

736. MNXR61699_i, EC 3.2.1.17
   H2O + peptidoglycan <=> N-acetyl-D-glucosamine + a peptidoglycan with cleaved N-acetyl-glucosamine  (intracellular)
   Genes: MetaCyc_GHAL_4293_MONOMER

737. MNXR62645_i, EC 3.2.1.52
   H2O + beta-D-GlcpNAc-(1->4)-beta-D-GlcpNAc-(1->4)-beta-D-GlcpNAc <=> N-acetyl-D-glucosamine + N,N'-diacetylchitobiose  (intracellular)
   Genes: MetaCyc_GHAL_4609_MONOMER

738. MNXR62643_i, EC 3.2.1.14
   H2O + chitodextrin <=> N,N'-diacetylchitobiose  (intracellular)
   Genes: MetaCyc_GHAL_840_MONOMER or MetaCyc_GHAL_1092_MONOMER or MetaCyc_GHAL_1497_MONOMER or MetaCyc_GHAL_1610_MONOMER or MetaCyc_GHAL_4611_MONOMER or MetaCyc_GHAL_5252_MONOMER

739. MNXR37580_i, EC 3.2.1.-
   H2O + chitin <=> N,N'-diacetylchitobiose  (intracellular)
   Genes: MetaCyc_GHAL_840_MONOMER or MetaCyc_GHAL_1092_MONOMER or MetaCyc_GHAL_1497_MONOMER or MetaCyc_GHAL_1610_MONOMER or MetaCyc_GHAL_4611_MONOMER or MetaCyc_GHAL_5252_MONOMER

740. MNXR63920_i, EC 2.4.1.129
   H(+) + a peptidoglycan dimer (meso-diaminopimelate containing) + Undecaprenyl diphosphate <=> 2 N-acetylmuramoyl-L-alanyl-D-glutamyl-meso-2,6-diaminopimelyl-D-alanyl-D-alanine-diphosphoundecaprenyl-N-acetylglucosamine  (intracellular)
   Genes: MetaCyc_GHAL_5679_MONOMER

741. L-Leucyl-tRNA:protein leucyltransferase (MNXR59540_i), EC 2.3.2.6
   Leu-tRNA(Leu) + protein polypeptide chain <=> L-leucyl-protein + polynucleotide  (intracellular)
   Genes: MetaCyc_GHAL_2271_MONOMER

742. MNXR61873_i, EC 3.1.1.29
   H2O + N-substituted aminoacyl-tRNA <=> an N-substituted amino acid + polynucleotide  (intracellular)
   Genes: MetaCyc_GHAL_1660_MONOMER

743. MNXR61668_i, EC 3.1.30.1, 3.1.30.2
   H2O + polynucleotide <=> a 5'-phosphooligonucleotide + a 5'-phosphomononucleotide  (intracellular)
   Genes: MetaCyc_GHAL_3752_MONOMER

744. MNXR63859_i, EC 3.1.11.5
   double-stranded DNA <=> a 5'-phosphooligonucleotide  (intracellular)
   Genes: MetaCyc_GHAL_215_MONOMER or MetaCyc_GHAL_216_MONOMER or MetaCyc_GHAL_217_MONOMER

745. MNXR63853_i
   polynucleotide <=> tRNA containing 5,6-dihydrouridine  (intracellular)
   Genes: MetaCyc_GHAL_2281_MONOMER or MetaCyc_GHAL_5804_MONOMER

746. MNXR61880_i, EC 2.3.2.8
   protein polypeptide chain + Arg-tRNA(Arg) <=> tRNA(Arg) + a [protein]-L-arginine  (intracellular)
   Genes: MetaCyc_GHAL_2270_MONOMER

747. ATP:protein phosphotransferase (MNXR59119_i), EC 2.7.1.13, 2.7.11.1, 2.7.11.10, 2.7.11.11, 2.7.11.12, 2.7.11.13, 2.7.11.17, 2.7.11.21, 2.7.11.22, 2.7.11.24, 2.7.11.25, 2.7.11.30, 2.7.11.8, 2.7.11.9, 2.7.12.1, 2.7.12.2
   ATP + protein polypeptide chain <=> a phosphoprotein + ADP  (intracellular)
   Genes: MetaCyc_GHAL_1602_MONOMER or MetaCyc_GHAL_1984_MONOMER or MetaCyc_GHAL_5626_MONOMER or MetaCyc_GHAL_113_MONOMER or MetaCyc_GHAL_116_MONOMER or MetaCyc_GHAL_615_MONOMER or MetaCyc_GHAL_1570_MONOMER or MetaCyc_GHAL_1879_MONOMER or MetaCyc_GHAL_2678_MONOMER or MetaCyc_GHAL_3056_MONOMER or MetaCyc_GHAL_3329_MONOMER or MetaCyc_GHAL_3535_MONOMER or MetaCyc_GHAL_3830_MONOMER or MetaCyc_GHAL_4061_MONOMER or MetaCyc_GHAL_4493_MONOMER or MetaCyc_GHAL_4703_MONOMER or MetaCyc_GHAL_5609_MONOMER or MetaCyc_GHAL_6636_MONOMER

748. RXN-14026
   CMP + H2O <=> cytidine + phosphate  (intracellular)
   Genes: MetaCyc_GHAL_398_MONOMER or MetaCyc_GHAL_2243_MONOMER

749. MNXR24544_i, EC 2.3.1.-
   a (R)-3-hydroxylignoceroyl-[acp] <=> a trans-tetracos-2-enoyl-[acp] + H2O  (intracellular)

750. MNXR24355_i
   ferric (2,3-dihydroxybenzoylserine)3 <=> ferric enterobactin + H2O  (intracellular)
   Genes: MetaCyc_GHAL_3664_MONOMER

751. MNXR56026_i, EC 6.3.2.-
   H(+) + UDP-N-acetylmuramoyl-L-alanyl-D-gamma-glutamyl-meso-2,6-diaminoheptanedioate(4-) + ADP + phosphate <=> ATP + UDP-N-acetyl-alpha-D-muramate + L-Ala-D-Glu-meso-A2pm  (intracellular)
   Genes: MetaCyc_GHAL_5589_MONOMER

752. MNXR1900_i
   3 H2O + enterobactin <=> 3 H(+) + 3 N-(2,3-dihydroxybenzoyl)-L-serinate  (intracellular)
   Genes: MetaCyc_GHAL_3664_MONOMER

753. MNXR24494_i, EC 2.3.1.-
   a (R)-3-hydroxyarachidoyl-[acp] <=> a trans-eicos-2-enoyl-[acp] + H2O  (intracellular)

754. beta-Lactamhydrolase (MNXR37040_i), EC 3.5.2.6
   beta-lactam + H2O <=> a substituted β-amino acid  (intracellular)
   Genes: MetaCyc_GHAL_2227_MONOMER

755. MNXR49336_i, EC 5.2.1.8
   peptidylproline (ω = 180) <=> peptidylproline (ω = 0)  (intracellular)
   Genes: MetaCyc_GHAL_269_MONOMER or MetaCyc_GHAL_1689_MONOMER or MetaCyc_GHAL_4546_MONOMER or MetaCyc_GHAL_5728_MONOMER or MetaCyc_GHAL_6399_MONOMER or MetaCyc_GHAL_1363_MONOMER or MetaCyc_GHAL_2078_MONOMER or MetaCyc_GHAL_2087_MONOMER

756. MNXR56429_i, EC 3.1.3.3
   H(+) + serine zwitterion + phosphate <=> H(+) + O-phosphonatooxyserine(2-) + H2O  (intracellular)
   Genes: MetaCyc_GHAL_2959_MONOMER or MetaCyc_GHAL_5781_MONOMER or MetaCyc_GHAL_2561_MONOMER or MetaCyc_GHAL_5206_MONOMER

757. MNXR2316_i, EC 6.3.3.2
   (6R)-5,10-methenyltetrahydrofolate + ADP + phosphate <=> (6S)-5-formyltetrahydrofolate(2-) + ATP  (intracellular)
   Genes: MetaCyc_GHAL_1023_MONOMER

758. MNXR58824_i, EC 2.7.1.167
   H(+) + D-glycero-beta-D-manno-heptose 1,7-bisphosphate + ADP <=> D-glycero-D-manno-heptose 7-phosphate + ATP  (intracellular)
   Genes: MetaCyc_GHAL_1018_MONOMER

759. D-glycero-beta-D-manno-heptose-7-phosphate aldose-ketose-isomerase (MNXR19002_i), EC 5.3.1.28
   sedoheptulose 7-phosphate(2-) <=> D-glycero-D-manno-heptose 7-phosphate  (intracellular)
   Genes: MetaCyc_GHAL_1768_MONOMER or MetaCyc_GHAL_5686_MONOMER or MetaCyc_GHAL_5971_MONOMER

760. MNXR22554_i, EC 3.5.3.1
   H(+) + urea + L-canaline <=> L-canavanine + H2O  (intracellular)
   Genes: MetaCyc_GHAL_3474_MONOMER

761. MNXR24189_i
   H(+) + heptosyl-Kdo2-lipid IVA + ADP <=> (KDO)2-lipid IVA + ADP-L-glycero-beta-D-manno-heptose  (intracellular)
   Genes: MetaCyc_GHAL_1007_MONOMER

762. MNXR37953_i, EC 2.4.-.-
   2 H(+) + ADP-L-glycero-beta-D-manno-heptose + Kdo2-lipid A(6-) <=> ADP + heptosyl-Kdo2-lipid A  (intracellular)
   Genes: MetaCyc_GHAL_1007_MONOMER

763. MNXR37951_i, EC 2.-.-.-
   H(+) + ADP + (heptosyl)2-Kdo2-lipid A <=> ADP-L-glycero-beta-D-manno-heptose + heptosyl-Kdo2-lipid A  (intracellular)
   Genes: MetaCyc_GHAL_1006_MONOMER

764. MNXR37961_i, EC 2.4.-.-
   H(+) + ADP + lipid A-core <=> ADP-L-glycero-beta-D-manno-heptose + galactosyl-(glucosyl)3-(heptosyl)3-Kdo2-lipid A-bisphosphate  (intracellular)

765. MNXR63881_i, EC 2.4.1.58
   H(+) + UDP + galactosyl-(glucosyl)3-(heptosyl)3-Kdo2-lipid A-bisphosphate <=> UDP-D-glucose(2-) + galactosyl-(glucosyl)2-(heptosyl)3-Kdo2-lipid A-bisphosphate  (intracellular)

766. MNXR63880_i, EC 2.4.1.73
   H(+) + UDP + galactosyl-(glucosyl)2-(heptosyl)3-Kdo2-lipid A-bisphosphate <=> UDP-D-glucose(2-) + galactosyl-glucosyl-(heptosyl)3-Kdo2-lipid A-bisphosphate  (intracellular)

767. MNXR63879_i, EC 2.4.1.44
   H(+) + UDP + galactosyl-glucosyl-(heptosyl)3-Kdo2-lipid A-bisphosphate <=> UDP-alpha-D-galactose + glucosyl-(heptosyl)3-Kdo2-lipid A-bisphosphate  (intracellular)

768. MNXR37957_i, EC 2.7.1.-
   H(+) + ADP + glucosyl-(heptosyl)3-Kdo2-lipid A-bisphosphate <=> ATP + glucosyl-(heptosyl)3-Kdo2-lipid A-phosphate  (intracellular)

769. MNXR37956_i, EC 2.4.-.-
   H(+) + ADP + glucosyl-(heptosyl)3-Kdo2-lipid A-phosphate <=> ADP-L-glycero-beta-D-manno-heptose + glucosyl-(heptosyl)2-Kdo2-lipid A-phosphate  (intracellular)
   Genes: MetaCyc_GHAL_1006_MONOMER

770. MNXR37955_i, EC 2.7.1.-
   H(+) + ADP + glucosyl-(heptosyl)2-Kdo2-lipid A-phosphate <=> ATP + glucosyl-(heptosyl)2-Kdo2-lipid A  (intracellular)

771. MNXR63878_i, EC 2.4.1.-
   H(+) + UDP + glucosyl-(heptosyl)2-Kdo2-lipid A <=> UDP-D-glucose(2-) + (heptosyl)2-Kdo2-lipid A  (intracellular)

772. MNXR61899_i, EC 2.4.1.12
   cellulose + UDP <=> cellulose + UDP-D-glucose(2-)  (intracellular)
   Genes: MetaCyc_GHAL_2866_MONOMER or MetaCyc_GHAL_4610_MONOMER

773. MNXR62578_i, EC 3.2.1.-
   maltotetraose <=> cellulose + H2O  (intracellular)
   Genes: MetaCyc_GHAL_2378_MONOMER

774. MNXR49662_i, EC 3.2.1.4
   cellodextrin <=> cellulose + H2O  (intracellular)
   Genes: MetaCyc_GHAL_86_MONOMER or MetaCyc_GHAL_1944_MONOMER or MetaCyc_GHAL_2378_MONOMER or MetaCyc_GHAL_3521_MONOMER or MetaCyc_GHAL_3748_MONOMER or MetaCyc_GHAL_6571_MONOMER

775. MNXR19906_i, EC 3.4.21.88
   cleaved repressor LexA <=> repressor LexA  (intracellular)
   Genes: MetaCyc_GHAL_1993_MONOMER

776. MNXR24216_i, EC 3.2.2.20
   3-methyladenine + a DNA containing a purinic site <=> a DNA with alkylated adenine + H2O  (intracellular)
   Genes: MetaCyc_GHAL_1972_MONOMER

777. MNXR24139_i, EC 3.2.2.23
   an AP(apurinic or apyrimidinic) site created by glycosylic bond cleavage <=> a damaged DNA (purine or pyrimidine)  (intracellular)
   Genes: MetaCyc_GHAL_549_MONOMER or MetaCyc_GHAL_1941_MONOMER

778. MNXR61727_i, EC 3.2.1.8
   H2O + a (1→4)-β-D-xylan <=> xylotetraose  (intracellular)
   Genes: MetaCyc_GHAL_2099_MONOMER or MetaCyc_GHAL_2616_MONOMER or MetaCyc_GHAL_2636_MONOMER or MetaCyc_GHAL_5389_MONOMER

779. MNXR61705_i, EC 3.2.1.37
   H2O + xylotetraose <=> beta-D-xylose  (intracellular)

780. MNXR11325_i, EC 2.7.8.26
   H(+) + GMP(3-) + adenosylcobalamin 5'-phosphate <=> adenosylcobinamide-GDP + alpha-ribazole 5'-phosphate(2-)  (intracellular)
   Genes: MetaCyc_GHAL_931_MONOMER

781. MNXR61714_i, EC 3.2.1.55
   H2O + a (1->5)-α-L-arabinan oligosaccharide <=> beta-L-arabinofuranose  (intracellular)
   Genes: MetaCyc_GHAL_5346_MONOMER

782. MNXR61609_i, EC 2.7.1.156
   H(+) + a purine diphosphate + adenosylcobinamide phosphate(1-) <=> a purine triphosphate + adenosylcobinamide  (intracellular)
   Genes: MetaCyc_GHAL_929_MONOMER

783. MNXR20028_i, EC 4.2.99.18
   a 3'-terminal unsaturated sugar + a 5'-phosphopolynucleotide <=> a DNA containing abasic site  (intracellular)
   Genes: MetaCyc_GHAL_1818_MONOMER

784. MNXR24138_i, EC 4.2.99.18
   a DNA containing a apyrimidinic site <=> a damaged DNA pyrimidine  (intracellular)
   Genes: MetaCyc_GHAL_1818_MONOMER

785. MNXR61689_i, EC 3.2.1.14
   H2O + chitin <=> chitodextrin  (intracellular)
   Genes: MetaCyc_GHAL_840_MONOMER or MetaCyc_GHAL_1092_MONOMER or MetaCyc_GHAL_1497_MONOMER or MetaCyc_GHAL_1610_MONOMER or MetaCyc_GHAL_4611_MONOMER or MetaCyc_GHAL_5252_MONOMER

786. MNXR62644_i, EC 3.2.1.14
   H2O + chitodextrin <=> beta-D-GlcpNAc-(1->4)-beta-D-GlcpNAc-(1->4)-beta-D-GlcpNAc  (intracellular)
   Genes: MetaCyc_GHAL_840_MONOMER or MetaCyc_GHAL_1092_MONOMER or MetaCyc_GHAL_1497_MONOMER or MetaCyc_GHAL_1610_MONOMER or MetaCyc_GHAL_4611_MONOMER or MetaCyc_GHAL_5252_MONOMER

787. MNXR63918_i, EC 3.1.2.-
   H2O + 3-trans,5-cis-tetradecadienoyl-CoA <=> H(+) + CoA + 3-trans,5-cis-tetradecadienoate  (intracellular)
   Genes: MetaCyc_GHAL_755_MONOMER or MetaCyc_GHAL_5212_MONOMER

788. MNXR24218_i, EC 5.4.3.-
   L-lysinium(1+) <=> (R)-β-lysine  (intracellular)
   Genes: MetaCyc_GHAL_5203_MONOMER

789. MNXR55552_i, EC 2.7.6.5
   H(+) + guanosine 3',5'-bis(diphosphate) + AMP <=> ATP + GDP(2-)  (intracellular)
   Genes: MetaCyc_GHAL_1738_MONOMER

790. MNXR63988_i, EC 1.17.4.-
   H2O + dGDP + an oxidized NrdH glutaredoxin-like protein <=> GDP(2-) + a reduced NrdH glutaredoxin-like protein  (intracellular)

791. MNXR63987_i, EC 1.17.4.-
   H2O + dADP + an oxidized NrdH glutaredoxin-like protein <=> ADP + a reduced NrdH glutaredoxin-like protein  (intracellular)

792. MNXR62119_i, EC 1.17.4.-
   CDP + an oxidized NrdH glutaredoxin-like protein <=> H2O + dCDP + a reduced NrdH glutaredoxin-like protein  (intracellular)

793. MNXR63986_i, EC 1.17.4.-
   UDP + a reduced NrdH glutaredoxin-like protein <=> H2O + dUDP + an oxidized NrdH glutaredoxin-like protein  (intracellular)

794. MNXR24228_i, EC 3.5.1.28
   GlcNAc-1,6-anhMurNAc-L-Ala-γ-D-Glu-DAP-D-Ala + H2O <=> N-acetyl-β-D-glucosamine(anhydrous)-N-acetylmuramate + L-alanyl-gamma-D-glutamyl-meso-diaminopimelate-D-alanine  (intracellular)
   Genes: MetaCyc_GHAL_1849_MONOMER or MetaCyc_GHAL_5190_MONOMER

795. MNXR63890_i, EC 3.2.1.52
   N-acetyl-beta-D-glucosamine + 1,6-anhydro-N-acetyl-beta-muramate <=> N-acetyl-β-D-glucosamine(anhydrous)-N-acetylmuramate + H2O  (intracellular)
   Genes: MetaCyc_GHAL_4609_MONOMER

796. MNXR61929_i, EC 4.1.99.3
   cyclobutadipyrimidine <=> DNA-Adjacent-Pyrimidines  (intracellular)
   Genes: MetaCyc_GHAL_62_MONOMER or MetaCyc_GHAL_1672_MONOMER

797. MNXR62606_i, EC 3.1.1.29
   H2O + Asn-tRNA(Asn) <=> 2 H(+) + L-asparagine zwitterion + tRNA(Asn)  (intracellular)
   Genes: MetaCyc_GHAL_1660_MONOMER

798. MNXR20475_i, EC 2.7.1.95
   H(+) + a kanamycin-3-phosphate + ADP <=> kanamycins + ATP  (intracellular)
   Genes: MetaCyc_GHAL_6425_MONOMER

799. MNXR22480_i, EC 3.2.1.1
   H2O + a long-linear glucan <=> a short glucan  (intracellular)
   Genes: MetaCyc_GHAL_427_MONOMER

800. MNXR22478_i, EC 3.2.1.1
   starch + H2O <=> a large-branched glucan  (intracellular)
   Genes: MetaCyc_GHAL_427_MONOMER

801. MNXR21853_i, EC 2.7.1.171
   H(+) + a [protein]-N6-(3-O-phospho-D-fructosyl)-L-lysine + ADP <=> a [protein]-N6-D-fructosyl-L-lysine + ATP  (intracellular)
   Genes: MetaCyc_GHAL_311_MONOMER

802. MNXR24194_i, EC 5.99.1.-
   a DNA segment <=> a DNA segment in reverse orientation  (intracellular)
   Genes: MetaCyc_GHAL_5041_MONOMER

803. MNXR24206_i, EC 2.7.7.-
   an insertion sequence element IS30 <=> an insertion sequence IS30 with integrated transposon  (intracellular)
   Genes: MetaCyc_GHAL_583_MONOMER or MetaCyc_GHAL_584_MONOMER or MetaCyc_GHAL_813_MONOMER or MetaCyc_GHAL_814_MONOMER or MetaCyc_GHAL_1135_MONOMER or MetaCyc_GHAL_1136_MONOMER or MetaCyc_GHAL_1272_MONOMER or MetaCyc_GHAL_1278_MONOMER or MetaCyc_GHAL_1279_MONOMER or MetaCyc_GHAL_1321_MONOMER or MetaCyc_GHAL_1399_MONOMER or MetaCyc_GHAL_2026_MONOMER or MetaCyc_GHAL_2282_MONOMER or MetaCyc_GHAL_2283_MONOMER or MetaCyc_GHAL_2477_MONOMER or MetaCyc_GHAL_2484_MONOMER or MetaCyc_GHAL_2485_MONOMER or MetaCyc_GHAL_2486_MONOMER or MetaCyc_GHAL_2725_MONOMER or MetaCyc_GHAL_2948_MONOMER or MetaCyc_GHAL_3069_MONOMER or MetaCyc_GHAL_3130_MONOMER or MetaCyc_GHAL_3140_MONOMER or MetaCyc_GHAL_3155_MONOMER or MetaCyc_GHAL_3156_MONOMER or MetaCyc_GHAL_3161_MONOMER or MetaCyc_GHAL_3180_MONOMER or MetaCyc_GHAL_3262_MONOMER or MetaCyc_GHAL_3624_MONOMER or MetaCyc_GHAL_3919_MONOMER or MetaCyc_GHAL_4073_MONOMER or MetaCyc_GHAL_4248_MONOMER or MetaCyc_GHAL_4387_MONOMER or MetaCyc_GHAL_4388_MONOMER or MetaCyc_GHAL_4846_MONOMER or MetaCyc_GHAL_5273_MONOMER or MetaCyc_GHAL_5409_MONOMER or MetaCyc_GHAL_5412_MONOMER or MetaCyc_GHAL_5437_MONOMER or MetaCyc_GHAL_5701_MONOMER or MetaCyc_GHAL_6132_MONOMER or MetaCyc_GHAL_6182_MONOMER or MetaCyc_GHAL_6183_MONOMER or MetaCyc_GHAL_6806_MONOMER or MetaCyc_GHAL_6821_MONOMER or MetaCyc_GHAL_6830_MONOMER or MetaCyc_GHAL_6831_MONOMER

804. RXN-14006
   S-methyl-5-thio-D-ribulose 1-phosphate(2-) <=> 1-methylthio-xylulose 5-phosphate: C6H11O7PS  (intracellular)

805. MNXR20567_i, EC 2.7.1.59
   H(+) + N-acetyl-D-glucosamine 6-phosphate + ADP <=> N-acetyl-beta-D-glucosamine + ATP  (intracellular)
   Genes: MetaCyc_GHAL_6756_MONOMER

806. MNXR61838_i, EC 5.99.1.3
   ATP + double-stranded DNA <=> a negatively supercoiled DNA + ADP + phosphate  (intracellular)
   Genes: MetaCyc_GHAL_3629_MONOMER or MetaCyc_GHAL_6254_MONOMER or MetaCyc_GHAL_8_MONOMER or MetaCyc_GHAL_4804_MONOMER

807. MNXR20040_i, EC 5.99.1.2
   a negatively supercoiled DNA <=> a relaxed DNA  (intracellular)
   Genes: MetaCyc_GHAL_3629_MONOMER or MetaCyc_GHAL_5207_MONOMER or MetaCyc_GHAL_5528_MONOMER or MetaCyc_GHAL_6254_MONOMER or MetaCyc_GHAL_4572_MONOMER

808. MNXR61951_i, EC 2.4.1.-
   H(+) + dTDP + alpha-D-FucNAc4-(1->4)-beta-D-ManNAcA-(1->4)-D-GlcNAc-undecaprenyl diphosphate <=> beta-D-ManNAcA-(1->4)-alpha-D-GlcNAc-1-diphospho-ditrans,octacis-undecaprenol + dTDP-4-acetamido-4,6-dideoxy-D-galactose  (intracellular)

809. MNXR24324_i, EC 3.1.13.1
   AMP + RNase II substrate with no poly-A tail <=> RNase II poly-A substrate mRNA  (intracellular)
   Genes: MetaCyc_GHAL_4813_MONOMER

810. MNXR19655_i, EC 3.1.22.4
   DNA combined with exogenous DNA to form a recombinational junction <=> resolution of recombinational junction formation of two intact strands  (intracellular)
   Genes: MetaCyc_GHAL_4739_MONOMER or MetaCyc_GHAL_4741_MONOMER

811. MNXR61895_i, EC 4.2.1.-
   H2O + crotonobetainyl-CoA <=> L-carnitinyl-CoA  (intracellular)
   Genes: MetaCyc_GHAL_4861_MONOMER

812. MNXR24190_i, EC 6.5.1.-
   a 3' half-tRNA molecule with a hydroxyl on its 5' end <=> a ligated tRNA  (intracellular)
   Genes: MetaCyc_GHAL_1843_MONOMER

813. MNXR62102_i, EC 2.5.1.17
   ATP + cob(I)yrinate a,c-diamide <=> adenosylcob(III)yrinate a,c-diamide + triphosphate(4-)  (intracellular)
   Genes: MetaCyc_GHAL_6266_MONOMER

814. MNXR19579_i, EC 2.7.13.3
   H(+) + a protein N-phospho-L-histidine + ADP <=> ATP + a [protein]-L-histidine  (intracellular)
   Genes: MetaCyc_GHAL_4747_MONOMER

815. MNXR20038_i, EC 5.3.4.1
   a protein with correct disulfide bonds <=> a protein with incorrect disulfide bonds  (intracellular)
   Genes: MetaCyc_GHAL_961_MONOMER or MetaCyc_GHAL_1139_MONOMER or MetaCyc_GHAL_1711_MONOMER

816. MNXR20792_i
   (S)-4,5-dihydroxypentane-2,3-dione <=> (2S,4S)-2-methyl-2,4-dihydroxydihydrofuran-3-one  (intracellular)

817. MNXR20794_i
   H2O + (2S,4S)-2-methyl-2,4-dihydroxydihydrofuran-3-one <=> (2S,4S)-2-methyl-2,3,3,4-tetrahydroxytetrahydrofuran  (intracellular)

818. MNXR63002_i
   2-Hydroxy-2,4-pentadienoate <=> (3Z)-2-oxopent-3-enoate  (intracellular)

819. MNXR24096_i, EC 1.14.13.105
   H(+) + 3-isopropenyl-6-oxoheptanoate <=> 7-hydroxy-4-isopropenyl-7-methyloxepan-2-one  (intracellular)

820. MNXR62226_i, EC 4.1.2.25
   glycolaldehyde + 2-amino-6-(hydroxymethyl)-7,8-dihydropteridin-4-ol <=> 7,8-dihydromonapterin  (intracellular)
   Genes: MetaCyc_GHAL_6069_MONOMER

821. MNXR62124_i
   (S)-4,5-dihydroxypentane-2,3-dione <=> (2R,4S)-2-methyl-2,4-dihydroxydihydrofuran-3-one  (intracellular)

822. MNXR62125_i
   H2O + (2R,4S)-2-methyl-2,4-dihydroxydihydrofuran-3-one <=> (2R,4S)-2-methyltetrahydrofuran-2,3,3,4-tetrol  (intracellular)

823. MNXR63184_i
   2-acylglycerol <=> a monoacylglycerol  (intracellular)

824. MNXR5372_i, EC 2.7.1.17
   H(+) + D-xylulose 5-phosphate(2-) + ADP <=> ATP + D-xylulose  (intracellular)
   Genes: MetaCyc_GHAL_2973_MONOMER

825. MNXR32942_i, EC 5.3.1.5
   aldehydo-D-xylose <=> D-xylulose  (intracellular)

826. MNXR21667_i, EC 2.4.2.1
   5'-chloro-5'-deoxyadenosine + phosphate <=> 5-chloro-5-deoxyribose 1-phosphate + adenine  (intracellular)
   Genes: MetaCyc_GHAL_2580_MONOMER or MetaCyc_GHAL_2954_MONOMER

827. MNXR21687_i, EC 2.4.2.1
   5'-deoxy-5'-fluoroadenosine + phosphate <=> 5-fluoro-5-deoxy-D-ribose-1-phosphate + adenine  (intracellular)
   Genes: MetaCyc_GHAL_2580_MONOMER or MetaCyc_GHAL_2954_MONOMER

828. MNXR22021_i, EC 3.1.1.1
   H2O + salicyl-6-hydroxy-2-cyclohexene-on-oyl <=> H(+) + salicyl alcohol + 6-hydroxy-2-cyclohexen-one-carboxylate  (intracellular)
   Genes: MetaCyc_GHAL_4631_MONOMER

829. MNXR22022_i, EC 3.1.1.1
   H2O + benzyl-6-hydroxy-2-cyclohexene-on-oyl <=> H(+) + benzyl alcohol + 6-hydroxy-2-cyclohexen-one-carboxylate  (intracellular)
   Genes: MetaCyc_GHAL_4631_MONOMER

830. MNXR63871_i
   ADP + single-stranded DNA + phosphate <=> a supercoiled duplex DNA + ATP  (intracellular)
   Genes: MetaCyc_GHAL_155_MONOMER or MetaCyc_GHAL_1650_MONOMER or MetaCyc_GHAL_1934_MONOMER or MetaCyc_GHAL_2554_MONOMER or MetaCyc_GHAL_2702_MONOMER or MetaCyc_GHAL_2881_MONOMER or MetaCyc_GHAL_3647_MONOMER or MetaCyc_GHAL_4837_MONOMER or MetaCyc_GHAL_6111_MONOMER

831. MNXR9339_i, EC 3.1.3.73
   H2O + adenosylcobalamin 5'-phosphate <=> adenosylcobalamin + phosphate  (intracellular)
   Genes: MetaCyc_GHAL_932_MONOMER

832. MNXR62415_i, EC 3.2.1.52
   H2O + an N-acetyl-D-galactosalaminyl-[glycoprotein] <=> Polysaccharide + N-acetyl-beta-D-galactosamine  (intracellular)
   Genes: MetaCyc_GHAL_4609_MONOMER

833. 4-hydroxy-3-methoxycinnamoyl-sugar hydrolase (MNXR60385_i), EC 3.1.1.73
   2 H(+) + Polysaccharide + ferulate <=> feruloyl-polysaccharide + H2O  (intracellular)

834. MNXR63873_i, EC 2.7.7.-
   single-stranded DNA <=> a short RNA Segment  (intracellular)
   Genes: MetaCyc_GHAL_6074_MONOMER

835. MNXR20666_i, EC 3.1.3.48
   H2O + a protein-L-tyrosine phosphate <=> a [protein]-L-tyrosine + phosphate  (intracellular)
   Genes: MetaCyc_GHAL_402_MONOMER or MetaCyc_GHAL_409_MONOMER or MetaCyc_GHAL_492_MONOMER or MetaCyc_GHAL_494_MONOMER or MetaCyc_GHAL_2604_MONOMER or MetaCyc_GHAL_2622_MONOMER or MetaCyc_GHAL_2929_MONOMER or MetaCyc_GHAL_4536_MONOMER

836. ATP:1,6-anhydro-N-acetylmuramate 6-phosphotransferase (MNXR726_i), EC 2.7.1.170
   H2O + 1,6-anhydro-N-acetyl-beta-muramate + ATP <=> H(+) + N-acetyl-beta-muramate 6-phosphate + ADP  (intracellular)
   Genes: MetaCyc_GHAL_6041_MONOMER

837. MNXR63919_i
   3-trans,5-cis-tetradecadienoyl-CoA <=> 2-trans,5-cis-tetradecadienoyl-CoA  (intracellular)

838. MNXR24269_i
   H2O + 2-trans,5-cis-tetradecadienoyl-CoA <=> 3-hydroxy-5-cis-tetradecenoyl-CoA  (intracellular)
   Genes: MetaCyc_GHAL_618_MONOMER or MetaCyc_GHAL_2407_MONOMER or MetaCyc_GHAL_3777_MONOMER or MetaCyc_GHAL_4861_MONOMER or MetaCyc_GHAL_5543_MONOMER

839. MNXR19809_i, EC 3.2.1.99
   a (1->5)-α-L-arabinan oligosaccharide <=> an L-arabinan + H2O  (intracellular)

840. MNXR49579_i, EC 3.2.1.-
   H2O + xyloglucan <=> a xyloglucan cellotetraose  (intracellular)

841. MNXR20037_i, EC 5.3.3.14
   a cis-Δ3-decenoyl-[acp] <=> a trans-Δ2-decenoyl-[acp]  (intracellular)

842. MNXR2850_i, EC 5.3.1.12
   D-galacturonate <=> D-tagaturonate  (intracellular)

843. MNXR62919_i, EC 3.1.3.27
   H2O + phosphatidylglycerophosphate (1-octadecenoyl(9Z), 2-palmitoyl) <=> phosphate + 1-18:1-2-16:0-phosphatidylglycerol  (intracellular)
   Genes: MetaCyc_GHAL_5747_MONOMER

844. MNXR20822_i, EC 2.3.1.-
   a (R)-3-hydroxycerotoyl-[acp] <=> a trans-hexacos-2-enoyl-[acp] + H2O  (intracellular)

845. BIOMASS_REACTION
   glycine + L-tyrosine zwitterion + L-aspartate(1-) + L-lysinium(1+) + L-threonine zwitterion + L-isoleucine zwitterion + L-leucine zwitterion + L-valine zwitterion + L-argininium(1+) + L-asparagine zwitterion + glutamate(1-) + L-glutamine zwitterion + L-proline + L-histidine zwitterion + L-alanine zwitterion + L-serine + L-cysteine zwitterion + L-methionine zwitterion + L-phenylalanine + L-tryptophan zwitterion + AMP + GMP(3-) + CMP + UMP(2-) + dAMP + dGMP(2-) + dCMP(2-) + dTMP + glycogen + ATP => ADP + phosphate + biomass  (biomass)

846. MNXR19827_i, EC 3.4.11.-, 3.4.11.2, 3.4.21.-
   polypeptide <=> 2 polypeptide  (intracellular)
   Genes: MetaCyc_GHAL_1728_MONOMER or MetaCyc_GHAL_2063_MONOMER or MetaCyc_GHAL_2782_MONOMER or MetaCyc_GHAL_5464_MONOMER or MetaCyc_GHAL_4404_MONOMER

847. MNXR20019_i, EC 4.2.2.2
   a pectate <=> a pectate + a pectate oligosaccharide with 4-(4-deoxy-α-D-galact-4-enuronosyl)-D-galacturonate end  (intracellular)
   Genes: MetaCyc_GHAL_802_MONOMER or MetaCyc_GHAL_3039_MONOMER

848. MNXR22498_i, EC 3.2.1.15
   H2O + a homogalacturonan <=> a homogalacturonan  (intracellular)
   Genes: MetaCyc_GHAL_2982_MONOMER

849. MNXR61633_i, EC 3.1.1.75
   (R)-3-hydroxybutanoate + a poly-β-hydroxybutyrate <=> H2O + a poly-β-hydroxybutyrate  (intracellular)
   Genes: MetaCyc_GHAL_1928_MONOMER

850. MNXR20651_i, EC 2.7.4.1
   ATP + long chain polyphosphate <=> long chain polyphosphate + ADP  (intracellular)
   Genes: MetaCyc_GHAL_968_MONOMER

851. MNXR20341_i, EC 3.6.1.11
   H2O + long chain polyphosphate <=> long chain polyphosphate + phosphate  (intracellular)
   Genes: MetaCyc_GHAL_274_MONOMER

852. MNXR20759_i, EC 5.3.2.5
   H(+) + 5-(methylsulfanyl)-2,3-dioxopentyl phosphate(2-) <=> 5-(methylsulfanyl)-2,3-dioxopentyl phosphate(2-)  (intracellular)
   Genes: MetaCyc_GHAL_1774_MONOMER